SRR9222105.asm1 (Gibbons-Lab/2021_microbiome_course_data): Anaplerotic Reactions
Organism: an organism or community that the file does not name
4 reactions and 4 genes.
The model file names no subsystems; reactions are grouped by the subsystem or pathway that their identifiers have in BiGG, VMH, KEGG or MetaCyc, so a group may be only a fragment of its pathway.

- L-Malate + NAD+ => CO2 + NADH + Pyruvate in the cytosol. Malic enzyme (NAD) (EC 1.1.1.38, 1.1.1.39), encoded by k141_41_57.
- L-Malate + NADP+ => CO2 + NADPH + Pyruvate in the cytosol. Malic enzyme (NADP) (EC 1.1.1.40), encoded by k141_41_57.
- H2O + Diphosphate => H+ + 2 Phosphate in the cytosol. Inorganic diphosphatase (EC 3.6.1.1), encoded by k141_30_69 or k141_45_29 or k141_54_29.
- H2O + Inorganic triphosphate => H+ + Phosphate + Diphosphate in the cytosol. Inorganic triphosphatase (EC 3.6.1.25), encoded by k141_54_29.

Genes: k141_41_57, k141_30_69, k141_45_29, k141_54_29